Staphylococcus aureus subsp. aureus str. Newman SEED model (ModelSEED/ProjectNotebooks): Exchange and demand reactions
Organism: Staphylococcus aureus subsp. aureus str. Newman
87 reactions.

Boundary reactions, extracellular, both ways: BIOT; L-Methionine S-oxide; Riboflavin; Heme; Thiamin; 2-(beta-D-Glucosyl)-sn-glycerol; Na+; met-L-ala-L; L-Isoleucine; HYXN; Maltose; Vitamin B12r; Ca2+; H2O; ala-L-glu-L; D-Glucose; gly-asp-L; gly-pro-L; L-Lactate; D-Serine; L-Methionine; Sulfate; D-Alanine; D-Fructose; Thyminose; L-Glutamate; Amylotriose; D-Ribose; Uracil; Ferrichrome; Sucrose; Vitamin B12; Ornithine; Phosphate; Nitrite; Glycerol; Dulcose; XAN; D-Methionine; Fe2+; L-Alanine; Ni2+; Mn2+; Gly-Met; Mg; D-Mannose; ala-L-Thr-L; L-Serine; D-Mannitol; Citrate; H+; Zn2+; Arsenite; L-Cysteine; Co2+; Gly-Gln; L-Leucine; L-Proline; Ala-Leu; O2; Cu2+; Glycine; L-Arginine; Molybdate; CO2; Cbl; L-alanylglycine; Arsenate; K+; L-methionine R-oxide; Ala-His; Glycerol-3-phosphate; Fe(III)dicitrate; Cl-; ala-L-asp-L; GLCN; gly-glu-L; TRHL; gly-asn-L; N-Acetyl-D-glucosamine; L-Arabinose; fe3; Nitrate; L-Glutamine; Cys-Gly; Ala-Gln.
Boundary reactions, cytosol, both ways: Biomass.